AGORA2 Clostridium bolteae 90B7: Phenylalanine metabolism
Organism: Clostridium bolteae 90B7
16 reactions and 21 genes.

1. 3-deoxy-D-arabino-heptulosonate 7-phosphate synthetase, EC 4.1.2.15
   D-Erythrose 4-phosphate + Water + Phosphoenolpyruvate → 2-Dehydro-3-deoxy-D-arabino-heptonate 7-phosphate + hydrogenphosphate  (cytosol)
   Genes: HMPREF1096_RS27675 and HMPREF1096_RS02000 and unknown gene

2. 3-dehydroquinate synthase, EC 4.2.3.4
   2-Dehydro-3-deoxy-D-arabino-heptonate 7-phosphate → 3-Dehydroquinate + hydrogenphosphate  (cytosol)
   Genes: WP_002567720.1 or HMPREF1096_RS17450

3. 3-dehydroquinate dehydratase, irreversible, EC 4.2.1.10
   3-Dehydroquinate → 3-Dehydroshikimate + Water  (cytosol)
   Genes: HMPREF1096_RS14450

4. shikimate dehydrogenase, EC 1.1.1.25
   3-Dehydroshikimate + proton + Nicotinamide adenine dinucleotide phosphate - reduced ⇌ Nicotinamide adenine dinucleotide phosphate + Shikimate  (cytosol)
   Genes: HMPREF1096_RS14465 or WP_002567121.1

5. shikimate kinase, EC 2.7.1.71
   ATP + Shikimate → ADP + proton + Shikimate 5-phosphate  (cytosol)
   Genes: HMPREF1096_RS19815 or WP_002568178.1

6. 3-phosphoshikimate 1-carboxyvinyltransferase, EC 2.5.1.19
   Phosphoenolpyruvate + Shikimate 5-phosphate ⇌ 5-O-(1-Carboxyvinyl)-3-phosphoshikimate + hydrogenphosphate  (cytosol)
   Genes: HMPREF1096_RS02010

7. chorismate synthase, EC 4.2.3.5
   5-O-(1-Carboxyvinyl)-3-phosphoshikimate → chorismate + hydrogenphosphate  (cytosol)
   Genes: HMPREF1096_RS23890 or WP_002568999.1

8. 3,4-Dihydroxy-L-phenylalanine:2-oxoglutarate aminotransferase
   2 L-dopa + 2 2-Oxoglutarate ⇌ 2 3-(4-hydroxyphenyl)pyruvate + 2 L-glutamate + O2  (cytosol)
   Genes: WP_002568086.1

9. Phenylalanine Transaminase, EC 2.6.1.1, 2.6.1.42, 2.6.1.5, 2.6.1.57, 2.6.1.58, 2.6.1.9
   2-Oxoglutarate + L-phenylalanine ⇌ L-glutamate + keto-phenylpyruvate  (cytosol)
   Genes: HMPREF1096_RS14635 or (HMPREF1096_RS14640 and unknown gene)

10. Phenylpyruvate:Oxygen Oxidoreductase (Hydroxylating, Decarboxylating), EC 1.13.11.27
   O2 + keto-phenylpyruvate → 2-Hydroxyphenylacetate + Carbon dioxide  (cytosol)
   Genes: WP_002565499.1 or WP_002565499.1

11. 2-hydroxy-6-ketonona-2,4-dienedioic acid hydrolase, EC 3.7.1.-
   Water + 2-Hydroxy-6-oxonona-2,4-diene-1,9-dioate → proton + 2-Oxopent-4-enoate + Succinate  (cytosol)
   Genes: HMPREF1096_RS15260

12. 2-hydroxy-6-ketononotrienedioate hydrolase, EC 3.7.1.14
   Water + 2-hydroxy-6-ketononatrienedioate → Fumarate + proton + 2-Oxopent-4-enoate  (cytosol)
   Genes: HMPREF1096_RS15260

13. 4-hydroxy-2-oxopentanoate aldolase, EC 4.1.3.39
   4-Hydroxy-2-oxopentanoate → Acetaldehyde + Pyruvate  (cytosol)
   Genes: HMPREF1096_RS15590 or HMPREF1096_RS15590

14. L-arogenate:2-oxoglutarate aminotransferase, EC 2.6.1.57
   L-Arogenate + Oxaloacetate ⇌ L-aspartate + Prephenate  (cytosol)
   Genes: HMPREF1096_RS14635

15. prephenate dehydratase, EC 4.2.1.51
   proton + Prephenate → Carbon dioxide + Water + keto-phenylpyruvate  (cytosol)
   Genes: HMPREF1096_RS23500 or WP_002568917.1

16. Phenylacetaldehyde:NAD+ Oxidoreductase Phenylalanine Metabolism Styrene Degradation, EC 1.2.1.5
   Water + Nicotinamide adenine dinucleotide + phenylacetaldehyde → 2 proton + Nicotinamide adenine dinucleotide - reduced + phenylacetate  (cytosol)
   Genes: WP_002569711.1